One subsystem of AGORA2 Pseudomonas fragi F1794, a genome-scale metabolic model of Pseudomonas fragi F1794, version 2.01: 9 reactions and 11 genes.
Reactions are grouped by the subsystem they have in other AGORA2 strains.

reaction | equation | compartment | EC | gene rule | PMID
2,5-dioxopentanoate:NADP+ 5-oxidoreductase | 2,5-Dioxopentanoate + H2O + NADP+ <=> 2-Oxoglutarate + 2 H+ + NADPH | cytoplasm | 1.2.1.3, 1.2.1.26 | CJU80_RS13020 or CJU80_RS16160 or CJU80_RS15825 or CJU80_RS08785 or CJU80_RS09150 | -
arabinose-5-phosphate isomerase | D-ribulose 5-phosphate(2-) <=> D-Arabinose 5-phosphate | cytoplasm | 5.3.1.13 | CJU80_RS06840 | -
altronate hydrolase | D-Altronate => 2-Dehydro-3-deoxy-D-gluconate + H2O | cytoplasm | 4.2.1.7 | CJU80_RS04290 | -
2-dehydro-3-deoxygluconokinase | 2-Dehydro-3-deoxy-D-gluconate + ATP => 2-Dehydro-3-deoxy-D-gluconate 6-phosphate + ADP + H+ | cytoplasm | 2.7.1.178, 2.7.1.45 | CJU80_RS07870 | -
L-arabinose isomerase | L-arabinose <=> L-Ribulose | cytoplasm | 5.3.1.4 | - | -
Mannonate oxidoreductase | D-Mannonate + NAD+ <=> D-Fructuronate + H+ + NADH | cytoplasm | 1.1.1.57 | CJU80_RS07890 | -
D-mannonate hydrolyase | D-Mannonate => 2-Dehydro-3-deoxy-D-gluconate + H2O | cytoplasm | 4.2.1.8 | CJU80_RS07895 | -
L-ribulose-phosphate 4-epimerase | L-Ribulose 5-phosphate <=> D-xylulose 5-phosphate(2-) | cytoplasm | 5.1.3.4 | - | -
D-Xylonate hydro-lyase | D-Xylonate => 2-Dehydro-3-deoxy-D-xylonate + H2O | cytoplasm | 4.2.1.82 | CJU80_RS17450 | -

Genes: CJU80_RS13020, CJU80_RS16160, CJU80_RS15825, CJU80_RS08785, CJU80_RS09150, CJU80_RS06840, CJU80_RS04290, CJU80_RS07870, CJU80_RS07890, CJU80_RS07895, CJU80_RS17450

Subsystem: Pentose and glucuronate interconversions